Phenylalanine, tyrosine and tryptophan biosynthesis in Saccharomyces cerevisiae S288C
Subsystem of The Consensus Genome-Scale Metabolic Model of Yeast (hongzhonglu/digital_cell_course), a genome-scale metabolic model of Saccharomyces cerevisiae S288C. It holds 20 reactions and 14 genes.

- D-erythrose 4-phosphate + H2O + phosphoenolpyruvate => 7-phospho-2-dehydro-3-deoxy-D-arabino-heptonic acid + phosphate in the mitochondrion. 2-deoxy-D-arabino-heptulosonate 7-phosphate synthetase (EC 2.5.1.54), encoded by ARO3 or ARO4.
- 7-phospho-2-dehydro-3-deoxy-D-arabino-heptonic acid => 3-dehydroquinate + phosphate in the cytoplasm. 3-dehydroquinate synthase (EC 1.1.1.25, 2.5.1.19, 2.7.1.71, 4.2.1.10, 4.2.3.4), encoded by ARO1. PMID 6355828.
- 3-dehydroquinate => 3-dehydroshikimate + H2O in the cytoplasm. 3-dehydroquinate dehydratase (EC 1.1.1.25, 2.5.1.19, 2.7.1.71, 4.2.1.10, 4.2.3.4), encoded by ARO1.
- 3-dehydroshikimate + H+ + NADPH => NADP(+) + shikimate in the cytoplasm. shikimate dehydrogenase (EC 1.1.1.25, 2.5.1.19, 2.7.1.71, 4.2.1.10, 4.2.3.4), encoded by ARO1. PMID 6355828.
- NADP(+) + prephenate => 3-(4-hydroxyphenyl)pyruvate + CO2 + NADPH in the cytoplasm. prephenate dehydrogenase (NADP) (EC 1.3.1.13), encoded by TYR1. PMID 2697638.
- 3-(4-hydroxyphenyl)pyruvate + L-alanine <=> L-tyrosine + pyruvate in the cytoplasm. tyrosine transaminase (EC 2.6.1.57, 2.6.1.7), encoded by ARO9. PMID 9491082, 9491083.
- L-phenylalanine + pyruvate <=> keto-phenylpyruvate + L-alanine in the cytoplasm. phenylalanine transaminase (EC 2.6.1.58, 2.6.1.7), encoded by ARO9. PMID 9491082, 9491083. MetaNetX ID curated (PR #220) | KEGG ID curated (PR #220)
- 2-oxoglutarate + L-phenylalanine <=> keto-phenylpyruvate + L-glutamate in the cytoplasm. phenylalanine transaminase (EC 2.6.1.39, 2.6.1.57), encoded by ARO8. PMID 9491082, 9491083. MetaNetX ID curated (PR #220)
- keto-phenylpyruvate + L-tryptophan => indole-3-pyruvate + L-phenylalanine in the cytoplasm. tryptophan transaminase (EC 2.6.1.57, 2.6.1.7), encoded by ARO9. PMID 9491082, 9491083.
- ATP + shikimate => 3-phosphoshikimic acid + ADP + H+ in the cytoplasm. shikimate kinase (EC 1.1.1.25, 2.5.1.19, 2.7.1.71, 4.2.1.10, 4.2.3.4), encoded by ARO1. PMID 6355828.
- 3-phosphoshikimic acid + phosphoenolpyruvate => 5-O-(1-carboxyvinyl)-3-phosphoshikimic acid + phosphate in the cytoplasm. 3-phosphoshikimate 1-carboxyvinyltransferase (EC 1.1.1.25, 2.5.1.19, 2.7.1.71, 4.2.1.10, 4.2.3.4), encoded by ARO1. PMID 6355828.
- 5-O-(1-carboxyvinyl)-3-phosphoshikimic acid => chorismate + phosphate in the cytoplasm. chorismate synthase (EC 4.2.3.5), encoded by ARO2. PMID 8971708.
- chorismate + L-glutamine => anthranilate + H+ + L-glutamate + pyruvate in the cytoplasm. anthranilate synthase (EC 4.1.3.27), encoded by TRP2 and TRP3. PMID 8001582.
- anthranilate + PRPP => diphosphate + N-(5-phospho-beta-D-ribosyl)anthranilate in the cytoplasm. anthranilate phosphoribosyltransferase (EC 2.4.2.18), encoded by TRP4.
- N-(5-phospho-beta-D-ribosyl)anthranilate => 1-(2-carboxyphenylamino)-1-deoxy-D-ribulose 5-phosphate in the cytoplasm. phosphoribosylanthranilate isomerase (EC 5.3.1.24), encoded by TRP1. PMID 348687.
- 1-(2-carboxyphenylamino)-1-deoxy-D-ribulose 5-phosphate + H+ => 1-C-(indol-3-yl)glycerol 3-phosphate + CO2 + H2O in the cytoplasm. indole-3-glycerol-phosphate synthase (EC 4.1.1.48, 4.1.3.27), encoded by TRP3. PMID 6323449.
- 1-C-(indol-3-yl)glycerol 3-phosphate + L-serine => glyceraldehyde 3-phosphate + H2O + L-tryptophan in the cytoplasm. tryptophan synthase (indoleglycerol phosphate) (EC 4.2.1.20), encoded by TRP5. PMID 6342605.
- 2-oxoglutarate + L-tryptophan => indole-3-pyruvate + L-glutamate in the cytoplasm. tryptophan transaminase (EC 2.6.1.39, 2.6.1.57), encoded by ARO8. PMID 9491082, 9491083.
- chorismate => prephenate in the cytoplasm. chorismate mutase (EC 5.4.99.5), encoded by ARO7. PMID 3027508.
- H+ + prephenate => CO2 + H2O + keto-phenylpyruvate in the cytoplasm. prephenate dehydratase (EC 4.2.1.51), encoded by PHA2. PMID 7502583. MetaNetX ID curated (PR #220)